One subsystem of AGORA2 Bacillus thuringiensis serovar pulsiensis BGSC 4CC1, a genome-scale metabolic model of Bacillus thuringiensis serovar pulsiensis BGSC 4CC1, version 2.01: 28 reactions and 37 genes.

- 2-Hydroxy-3-keto-5-methylthiopentenyl-1-phosphate → 2,3-diketo-5-methylthio-1-phosphopentane in the cytosol. 2-Hydroxy-3-keto-5-methylthiopentenyl-1-phosphate isomerase (EC 5.3.2.5), encoded by BTHUR0012_RS20420.
- 2,3-diketo-5-methylthio-1-phosphopentane + Water → 1,2-Dihydroxy-5-(Methylthio)Pent-1-En-3-One + proton + hydrogenphosphate in the cytosol. Acireductone Synthase (Homo Sapiens), encoded by BTHUR0012_RS20415.
- 1,2-Dihydroxy-5-(Methylthio)Pent-1-En-3-One + O2 → 2-keto-4-methylthiobutyrate + Formate + proton in the cytosol. Acireductone Dixoygenase 1 (Homo Sapiens), encoded by BTHUR0012_RS20405.
- 2-keto-4-methylthiobutyrate + L-glutamate → 2-Oxoglutarate + L-methionine in the cytosol. 2-keto-4-methylthiobutyrate transamination (EC 2.6.1.5, 2.6.1.57), encoded by BTHUR0012_RS20425.
- ATP + Water + L-methionine → S-Adenosyl-L-methionine + hydrogenphosphate + Diphosphate in the cytosol. Methionine Adenosyltransferase (EC 2.5.1.6), encoded by BTHUR0012_RS23810.
- 5 Methyltetrahydropteroyltri L glutamate + S-Adenosyl-L-homocysteine + proton ⇌ S-Adenosyl-L-methionine + Tetrahydropteroyltri L glutamate in the cytosol. Methyltransferase (EC 2.1.1.-), encoded by BTHUR0012_RS20595.
- S-Adenosyl-L-methionine + DNA cytosine → S-Adenosyl-L-homocysteine + DNA 5-methylcytosine + proton in the cytosol. S-Adenosyl-L-methionine DNA cytosine-5--methyltransferase, encoded by BTHUR0012_RS21670.
- S-Adenosyl-L-homocysteine + Water ⇌ Adenine + S-Ribosyl-L-homocysteine in the cytosol. S-adenosylhomocysteine nucleosidase reversible (EC 3.2.2.9), encoded by (BTHUR0012_RS14140 or BTHUR0012_RS12225 or BTHUR0012_RS21675 or BTHUR0012_RS14145) and (BTHUR0012_RS14140 or BTHUR0012_RS12225 or BTHUR0012_RS21675 or BTHUR0012_RS14145).
- S-Ribosyl-L-homocysteine → 4,5-dihydroxy-2,3-pentanedione + L-homocysteine in the cytosol. S-ribosylhomocysteine cleavage enzyme (EC 4.4.1.21), encoded by BTHUR0012_RS23670.
- O-Acetyl-L-homoserine + Reduced thioredoxin + thiosulfate(2-) ⇌ Acetate + proton + L-homocysteine + Sulfite + Oxidized thioredoxin in the cytosol. O-Acetyl-L-homoserine acetate-lyase (EC 2.5.1.49), encoded by BTHUR0012_RS26680 or BTHUR0012_RS21180.
- O-Acetyl-L-serine + Reduced thioredoxin + thiosulfate(2-) ⇌ Acetate + L-cysteine + proton + Sulfite + Oxidized thioredoxin in the cytosol. cysteine synthase (Thiosulfate) (EC 2.5.1.47), encoded by BTHUR0012_RS00145 or BTHUR0012_RS08825.
- L-cysteine + Water → Hydrogen sulfide + Ammonium + Pyruvate in the cytosol. Cysteine Desulfhydrase (EC 4.4.1.1), encoded by BTHUR0012_RS21685 or (BTHUR0012_RS21175 or BTHUR0012_RS24335).
- O-Acetyl-L-homoserine + Hydrogen sulfide → Acetate + proton + L-homocysteine in the cytosol. O-acetylhomoserine (thiol)-lyase (EC 2.5.1.49), encoded by 527028.3.470.peg.
- L-homocysteine + L-serine → L-cystathionine + Water in the cytosol. Cystathionine Beta-Synthase (EC 4.2.1.22), encoded by 527028.3.2450_5.peg or 527028.3.2964_5.peg or 527028.3.5698_8.peg.
- L-cystathionine + Water → 2-Oxobutanoate + L-cysteine + Ammonium in the cytosol. Cystathionine G-Lyase (EC 4.4.1.1), encoded by BTHUR0012_RS21685.
- O-Acetyl-L-homoserine + L-cysteine → Acetate + L-cystathionine + proton in the cytosol. O-Acetyl-L-homoserine succinate-lyase (adding cysteine) (EC 2.5.1.48), encoded by 527028.3.5601.peg.
- L-cysteine + O-Succinyl-L-homoserine ⇌ L-cystathionine + proton + Succinate in the cytosol. O-succinylhomoserine lyase reversible (EC 4.2.99.9), encoded by BTHUR0012_RS21180.
- 5-Methyltetrahydrofolate + L-homocysteine → proton + L-methionine + 5,6,7,8-Tetrahydrofolate in the cytosol. Methionine Synthase (EC 2.1.1.13), encoded by 527028.3.5603.peg.
- L-Methionine Sulfoxide + Reduced thioredoxin ⇌ Water + L-methionine + Oxidized thioredoxin in the cytosol. L-methionine-S-oxide reductase, reversible (EC 1.8.4.13, 1.8.4.14), encoded by BTHUR0012_RS08890 or BTHUR0012_RS26880.
- 5 Methyltetrahydropteroyltri L glutamate + L-homocysteine → L-methionine + Tetrahydropteroyltri L glutamate in the cytosol. 5 methyltetrahydropteroyltriglutamate homocysteine S methyltransferase (EC 2.1.1.14), encoded by 527028.3.5482_18.peg.
- O-Acetyl-L-serine + Hydrogen sulfide → Acetate + L-cysteine + proton in the cytosol. cysteine synthase (EC 2.5.1.47), encoded by 527028.3.2450_5.peg or 527028.3.2964_5.peg or 527028.3.5698_8.peg.
- Hydrogen sulfide + O-Succinyl-L-homoserine → proton + L-homocysteine + Succinate in the cytosol. O-succinylhomoserine lyase (H2S), irreversible (EC 4.2.99.9), encoded by BTHUR0012_RS26680.
- Acetyl-CoA + L-homoserine ⇌ O-Acetyl-L-homoserine + Coenzyme A in the cytosol. homoserine O-trans-acetylase (EC 2.3.1.31), encoded by 527028.3.6064.peg.
- L-homoserine + Succinyl-CoA → Coenzyme A + O-Succinyl-L-homoserine in the cytosol. homoserine O-succinyltransferase (EC 2.3.1.46), encoded by 527028.3.471.peg.
- Water + O-Succinyl-L-homoserine → 2-Oxobutanoate + proton + Ammonium + Succinate in the cytosol. O-succinylhomoserine lyase (elimination), encoded by BTHUR0012_RS21180.
- Phosphoadenosine phosphosulfate + Reduced thioredoxin → 2 proton + adenosine 3,5-bismonophosphate(4-) + Sulfite + Oxidized thioredoxin in the cytosol. RE3009C, encoded by BTHUR0012_RS07000 and BTHUR0012_RS07000.
- Acetyl-CoA + L-serine → O-Acetyl-L-serine + Coenzyme A in the cytosol. Serine acetyltransferase (EC 2.3.1.30), encoded by 527028.3.2877_1.peg or 527028.3.5099_3.peg.
- L-serine → Ammonium + Pyruvate in the cytosol. L-Serine Ammonia-Lyase Ec:4.3.1.17, encoded by (BTHUR0012_RS16285 or BTHUR0012_RS19905) and (BTHUR0012_RS19900 or BTHUR0012_RS16280).

Subsystem: Methionine and cysteine metabolism